KBase model GCF_000767465.1: Fatty acid biosynthesis
Organism: Novosphingobium pentaromativorans US6-1
28 reactions and 56 genes.
The model file names no subsystems; reactions are grouped by the subsystem or pathway that their identifiers have in BiGG, VMH, KEGG or MetaCyc, so a group may be only a fragment of its pathway.

1. biotin-carboxyl-carrier-protein:carbon-dioxide ligase (ADP-forming), EC 6.3.4.14
   ATP + H2CO3 + Holo-[carboxylase] <=> ADP + Phosphate + H+ + Carboxybiotin-carboxyl-carrier protein  (cytosol)
   Genes: JI59_RS16585 and JI59_RS16580

2. Dodecanoyl-[acyl-carrier protein]:malonyl-CoA C-acyltransferase(decarboxylating, oxoacyl- and enoyl-reducing), EC 1.3.1.9, 2.3.1.86
   NADH + 2 H+ + (2E)-Dodecenoyl-[acp] => NAD + Dodecanoyl-ACP  (cytosol)
   Genes: JI59_RS10935 and JI59_RS22630

3. dodecanoyl-[acyl-carrier-protein]:malonyl-[acyl-carrier-protein] C-acyltransferase (decarboxylating), EC 2.3.1.179, 2.3.1.180, 2.3.1.41
   Dodecanoyl-ACP + Malonyl-acyl-carrierprotein- => CO2 + 3-oxotetradecanoyl-acp + ACP  (cytosol)
   Genes: JI59_RS02685 and JI59_RS05245 and JI59_RS20385

4. (3R)-3-Hydroxytetradecanoyl-[acyl-carrier-protein]:NADP+ oxidoreductase, EC 1.1.1.100, 2.3.1.85, 2.3.1.86
   NADP + HMA <=> NADPH + 3-oxotetradecanoyl-acp  (cytosol)
   Genes: JI59_RS17315 and JI59_RS12220 and JI59_RS09550 and JI59_RS17310 and JI59_RS14765 and JI59_RS17095 and JI59_RS16855 and JI59_RS20815 and JI59_RS08325 and JI59_RS09500 and JI59_RS04090 and JI59_RS19495 and JI59_RS21235 and JI59_RS20860 and JI59_RS17115 and JI59_RS09525 and JI59_RS21335 and JI59_RS20895 and JI59_RS20855 and JI59_RS12305 and JI59_RS17200 and JI59_RS16925 and JI59_RS20720 and JI59_RS18370 and JI59_RS16975 and JI59_RS20850 and JI59_RS16295 and JI59_RS17130 and JI59_RS20410 and JI59_RS20795

5. [Acyl-carrier-protein] acetyltransferase
   CoA + H+ + hexadecanoyl-acp <=> Palmitoyl-CoA + ACP  (cytosol)
   Genes: JI59_RS18365

6. Malonyl-CoA:[acyl-carrier-protein] S-malonyltransferase, EC 2.3.1.39, 2.3.1.85, 2.3.1.86
   H+ + Malonyl-CoA + ACP <=> CoA + Malonyl-acyl-carrierprotein-  (cytosol)
   Genes: JI59_RS18365

7. butyryl-[acyl-carrier protein]:malonyl-[acyl-carrier-protein] C-acyltransferase (decarboxylating), EC 2.3.1.179, 2.3.1.180, 2.3.1.41
   Butyryl-ACP + Malonyl-acyl-carrierprotein- => CO2 + 3-Oxohexanoyl-[acp] + ACP  (cytosol)
   Genes: JI59_RS02685 and JI59_RS20385 and JI59_RS05245

8. (3R)-3-Hydroxyhexanoyl-[acyl-carrier-protein]:NADP+ oxidoreductase, EC 1.1.1.100, 2.3.1.85, 2.3.1.86
   NADP + D-3-Hydroxyhexanoyl-[acp] <=> NADPH + 3-Oxohexanoyl-[acp]  (cytosol)
   Genes: JI59_RS17315 and JI59_RS12220 and JI59_RS09550 and JI59_RS17310 and JI59_RS14765 and JI59_RS17095 and JI59_RS16855 and JI59_RS08325 and JI59_RS20815 and JI59_RS09500 and JI59_RS04090 and JI59_RS19495 and JI59_RS21235 and JI59_RS20860 and JI59_RS17115 and JI59_RS09525 and JI59_RS21335 and JI59_RS20895 and JI59_RS20855 and JI59_RS12305 and JI59_RS17200 and JI59_RS16925 and JI59_RS20720 and JI59_RS18370 and JI59_RS16975 and JI59_RS20850 and JI59_RS16295 and JI59_RS17130 and JI59_RS20410 and JI59_RS20795

9. acetyl-CoA:[acyl-carrier-protein] S-acetyltransferase, EC 2.3.1.179, 2.3.1.180, 2.3.1.38
   Acetyl-CoA + ACP <=> CoA + Acetyl-ACP  (cytosol)
   Genes: JI59_RS02685 and JI59_RS05245 and JI59_RS20385

10. Acyl-[acyl-carrier-protein]:malonyl-[acyl-carrier-protein] C-acyltransferase (decarboxylating), EC 2.3.1.179, 2.3.1.180, 2.3.1.41
   Malonyl-acyl-carrierprotein- + Acetyl-ACP => CO2 + Acetoacetyl-ACP + ACP  (cytosol)
   Genes: JI59_RS02685 and JI59_RS05245 and JI59_RS20385

11. (3R)-3-Hydroxybutanoyl-[acyl-carrier protein]:NADP+ oxidoreductase, EC 1.1.1.100, 2.3.1.85, 2.3.1.86
   NADP + (R)-3-Hydroxybutanoyl-[acyl-carrier protein] <=> NADPH + Acetoacetyl-ACP  (cytosol)
   Genes: JI59_RS17315 and JI59_RS12220 and JI59_RS09550 and JI59_RS17310 and JI59_RS14765 and JI59_RS17095 and JI59_RS16855 and JI59_RS08325 and JI59_RS20815 and JI59_RS09500 and JI59_RS04090 and JI59_RS19495 and JI59_RS21235 and JI59_RS20860 and JI59_RS17115 and JI59_RS09525 and JI59_RS21335 and JI59_RS20895 and JI59_RS20855 and JI59_RS12305 and JI59_RS17200 and JI59_RS16925 and JI59_RS20720 and JI59_RS18370 and JI59_RS16975 and JI59_RS20850 and JI59_RS16295 and JI59_RS17130 and JI59_RS20410 and JI59_RS20795

12. hexanoyl-[acyl-carrier protein]:malonyl-[acyl-carrier-protein] C-acyltransferase (decarboxylating), EC 2.3.1.179, 2.3.1.180, 2.3.1.41
   H+ + Hexanoyl-ACP + Malonyl-acyl-carrierprotein- => CO2 + 3-oxooctanoyl-acp + ACP  (cytosol)
   Genes: JI59_RS02685 and JI59_RS05245 and JI59_RS20385

13. (3R)-3-Hydroxyoctanoyl-[acyl-carrier-protein]:NADP+ oxidoreductase, EC 1.1.1.100, 2.3.1.85, 2.3.1.86
   NADP + (R)-3-Hydroxyoctanoyl-[acyl-carrier protein] <=> NADPH + H+ + 3-oxooctanoyl-acp  (cytosol)
   Genes: JI59_RS17315 and JI59_RS12220 and JI59_RS09550 and JI59_RS17310 and JI59_RS14765 and JI59_RS17095 and JI59_RS16855 and JI59_RS20815 and JI59_RS08325 and JI59_RS09500 and JI59_RS04090 and JI59_RS19495 and JI59_RS21235 and JI59_RS20860 and JI59_RS17115 and JI59_RS09525 and JI59_RS21335 and JI59_RS20895 and JI59_RS20855 and JI59_RS12305 and JI59_RS17200 and JI59_RS16925 and JI59_RS20720 and JI59_RS18370 and JI59_RS16975 and JI59_RS20850 and JI59_RS16295 and JI59_RS20410 and JI59_RS17130 and JI59_RS20795

14. Decanoyl-[acyl-carrier protein]:malonyl-[acyl-carrier-protein] C-acyltransferase (decarboxylating), EC 2.3.1.179, 2.3.1.180, 2.3.1.41
   Decanoyl-ACP + Malonyl-acyl-carrierprotein- => CO2 + 3-oxododecanoyl-acp + ACP  (cytosol)
   Genes: JI59_RS02685 and JI59_RS20385 and JI59_RS05245

15. (3R)-3-Hydroxydodecanoyl-[acyl-carrier-protein]:NADP+ oxidoreductase, EC 1.1.1.100, 2.3.1.85, 2.3.1.86
   NADP + D-3-Hydroxydodecanoyl-[acp] <=> NADPH + 3-oxododecanoyl-acp  (cytosol)
   Genes: JI59_RS17315 and JI59_RS12220 and JI59_RS09550 and JI59_RS14765 and JI59_RS17310 and JI59_RS17095 and JI59_RS16855 and JI59_RS08325 and JI59_RS20815 and JI59_RS09500 and JI59_RS04090 and JI59_RS19495 and JI59_RS21235 and JI59_RS20860 and JI59_RS17115 and JI59_RS21335 and JI59_RS09525 and JI59_RS20895 and JI59_RS20855 and JI59_RS12305 and JI59_RS17200 and JI59_RS16925 and JI59_RS20720 and JI59_RS18370 and JI59_RS16975 and JI59_RS20850 and JI59_RS16295 and JI59_RS20410 and JI59_RS17130 and JI59_RS20795

16. Tetradecanoyl-[acyl-carrier protein]:malonyl-[acyl-carrier-protein] C-acyltransferase (decarboxylating), EC 2.3.1.179, 2.3.1.180, 2.3.1.41
   Myristoyl-ACP + Malonyl-acyl-carrierprotein- => CO2 + 3-oxohexadecanoyl-acp + ACP  (cytosol)
   Genes: JI59_RS02685 and JI59_RS05245 and JI59_RS20385

17. (3R)-3-Hydroxypalmitoyl-[acyl-carrier-protein]:NADP+ oxidoreductase, EC 1.1.1.100, 2.3.1.85, 2.3.1.86
   NADP + R-3-hydroxypalmitoyl-acyl-carrierprotein- <=> NADPH + 3-oxohexadecanoyl-acp  (cytosol)
   Genes: JI59_RS17315 and JI59_RS12220 and JI59_RS09550 and JI59_RS14765 and JI59_RS17310 and JI59_RS17095 and JI59_RS16855 and JI59_RS20815 and JI59_RS08325 and JI59_RS09500 and JI59_RS04090 and JI59_RS19495 and JI59_RS21235 and JI59_RS20860 and JI59_RS17115 and JI59_RS21335 and JI59_RS09525 and JI59_RS20895 and JI59_RS20855 and JI59_RS12305 and JI59_RS17200 and JI59_RS16925 and JI59_RS20720 and JI59_RS18370 and JI59_RS16975 and JI59_RS20850 and JI59_RS16295 and JI59_RS20410 and JI59_RS17130 and JI59_RS20795

18. Octanoyl-[acyl-carrier protein]:malonyl-[acyl-carrier-protein] C-acyltransferase (decarboxylating), EC 2.3.1.179, 2.3.1.180, 2.3.1.41
   Octanoyl-ACP + Malonyl-acyl-carrierprotein- => CO2 + 3-oxodecanoyl-acp + ACP  (cytosol)
   Genes: JI59_RS02685 and JI59_RS05245 and JI59_RS20385

19. (3R)-3-Hydroxydecanoyl-[acyl-carrier-protein]:NADP+ oxidoreductase, EC 1.1.1.100, 2.3.1.85, 2.3.1.86
   NADP + (R)-3-Hydroxydecanoyl-[acyl-carrier protein] <=> NADPH + H+ + 3-oxodecanoyl-acp  (cytosol)
   Genes: JI59_RS17315 and JI59_RS12220 and JI59_RS09550 and JI59_RS17310 and JI59_RS14765 and JI59_RS17095 and JI59_RS16855 and JI59_RS20815 and JI59_RS08325 and JI59_RS09500 and JI59_RS04090 and JI59_RS19495 and JI59_RS21235 and JI59_RS20860 and JI59_RS17115 and JI59_RS09525 and JI59_RS21335 and JI59_RS20895 and JI59_RS20855 and JI59_RS12305 and JI59_RS17200 and JI59_RS16925 and JI59_RS20720 and JI59_RS18370 and JI59_RS16975 and JI59_RS20850 and JI59_RS16295 and JI59_RS17130 and JI59_RS20410 and JI59_RS20795

20. Decanoyl-[acyl-carrier protein]:malonyl-CoA C-acyltransferase(decarboxylating, oxoacyl- and enoyl-reducing), EC 1.3.1.9, 2.3.1.86
   NADH + 2 H+ + (2E)-Decenoyl-[acp] => NAD + Decanoyl-ACP  (cytosol)
   Genes: JI59_RS10935 and JI59_RS22630

21. Butyryl-[acyl-carrier protein]:malonyl-CoA C-acyltransferase(decarboxylating, oxoacyl- and enoyl-reducing), EC 1.3.1.9, 2.3.1.86
   NADH + 2 H+ + But-2-enoyl-[acyl-carrier protein] => NAD + Butyryl-ACP  (cytosol)
   Genes: JI59_RS10935 and JI59_RS22630

22. rxn07579, EC 1.3.1.-, 1.3.1.9
   NADH + H+ + (2E)-Octadecenoyl-[acp] <=> NAD + Stearoyl-[acyl-carrier protein]  (cytosol)
   Genes: JI59_RS10935 and JI59_RS22630

23. fatty-acid--CoA ligase (hexadecenoate), peroxisomal
   ATP + CoA + hexadecenoate => PPi + AMP + Hexadecenoyl-CoA  (cytosol)
   Genes: JI59_RS16995 and JI59_RS08105 and JI59_RS20650 and JI59_RS08425 and JI59_RS17005 and JI59_RS09385 and JI59_RS17105 and JI59_RS17025 and JI59_RS06190 and JI59_RS12560 and JI59_RS15515 and JI59_RS18495 and JI59_RS09530 and JI59_RS11060 and JI59_RS20330 and JI59_RS09460 and JI59_RS11535 and JI59_RS09395

24. Octanoyl-[acyl-carrier protein]:malonyl-CoA C-acyltransferase(decarboxylating, oxoacyl- and enoyl-reducing), EC 1.3.1.9, 2.3.1.86
   NADH + H+ + (2E)-Octenoyl-[acp] => NAD + Octanoyl-ACP  (cytosol)
   Genes: JI59_RS10935 and JI59_RS22630

25. Palmitate:CoA ligase (AMP-forming), EC 6.2.1.3
   ATP + CoA + Palmitate => PPi + AMP + H+ + Palmitoyl-CoA  (cytosol)
   Genes: JI59_RS16995 and JI59_RS08105 and JI59_RS20650 and JI59_RS08425 and JI59_RS17005 and JI59_RS17105 and JI59_RS09385 and JI59_RS17025 and JI59_RS06190 and JI59_RS12560 and JI59_RS15515 and JI59_RS18495 and JI59_RS09530 and JI59_RS11060 and JI59_RS20330 and JI59_RS09460 and JI59_RS11535 and JI59_RS09395

26. Hexadecanoyl-[acyl-carrier protein]:malonyl-CoA C-acyltransferase(decarboxylating, oxoacyl- and enoyl-reducing), EC 1.3.1.9, 2.3.1.86
   NADH + H+ + (2E)-Hexadecenoyl-[acp] => NAD + hexadecanoyl-acp  (cytosol)
   Genes: JI59_RS10935 and JI59_RS22630

27. Tetradecanoyl-[acyl-carrier protein]:malonyl-CoA C-acyltransferase(decarboxylating, oxoacyl- and enoyl-reducing), EC 1.3.1.9, 2.3.1.86
   NADH + 2 H+ + (2E)-Tetradecenoyl-[acp] => NAD + Myristoyl-ACP  (cytosol)
   Genes: JI59_RS10935 and JI59_RS22630

28. Hexanoyl-[acyl-carrier protein]:malonyl-CoA C-acyltransferase(decarboxylating, oxoacyl- and enoyl-reducing), EC 1.3.1.9, 2.3.1.86
   NADH + H+ + (2E)-Hexenoyl-[acp] => NAD + Hexanoyl-ACP  (cytosol)
   Genes: JI59_RS10935 and JI59_RS22630

Genes: JI59_RS02685, JI59_RS20385, JI59_RS05245, JI59_RS16585, JI59_RS16580, JI59_RS10935, JI59_RS22630, JI59_RS18365, JI59_RS17315, JI59_RS12220, JI59_RS09550, JI59_RS14765, JI59_RS17310, JI59_RS17095, JI59_RS16855, JI59_RS20815, JI59_RS08325, JI59_RS09500, JI59_RS04090, JI59_RS19495, JI59_RS21235, JI59_RS20860, JI59_RS17115, JI59_RS21335, JI59_RS09525, JI59_RS20895, JI59_RS20855, JI59_RS12305, JI59_RS17200, JI59_RS16925, JI59_RS20720, JI59_RS18370, JI59_RS16975, JI59_RS20850, JI59_RS16295, JI59_RS20410, JI59_RS17130, JI59_RS20795, JI59_RS16995, JI59_RS08105, JI59_RS20650, JI59_RS08425, JI59_RS17005, JI59_RS09385, JI59_RS17105, JI59_RS17025, JI59_RS06190, JI59_RS12560, JI59_RS15515, JI59_RS18495, JI59_RS09530, JI59_RS11060, JI59_RS20330, JI59_RS09460, JI59_RS11535, JI59_RS09395